# Oxidative phosphorylation - Cellvibrio sp. KY-YJ-3
KEGG pathway cek00190
Organism: Cellvibrio sp. KY-YJ-3 (Prokaryotes > Bacteria > other Gammaproteobacteria > Cellvibrio)
The steps and any description are KEGG's general ones. This genome's genes are matched to them by orthology.
Class: Metabolism > Energy metabolism

## Reactions
* Succinate + Quinone => Fumarate + Hydroquinone. Quinone + Succinate <=> Hydroquinone + Fumarate (R02164, EC 1.3.5.1). Catalysed by succinate dehydrogenase flavoprotein subunit: D0B88_12020; succinate dehydrogenase iron-sulfur subunit: D0B88_12025; succinate dehydrogenase cytochrome b subunit: sdhC (D0B88_12010); succinate dehydrogenase membrane anchor subunit: sdhD (D0B88_12015).

## Other genes on the map
* D0B88_18860: NAD(P)/FAD-dependent oxidoreductase [K03885; EC 1.6.5.9]
* petA (D0B88_17570): ubiquinol-cytochrome c reductase iron-sulfur subunit [K00411; EC 7.1.1.8]
* D0B88_17565: ubiquinol-cytochrome c reductase [K00412]
* D0B88_07295: protoheme IX farnesyltransferase [K02257; EC 2.5.1.141]
* D0B88_07270: cytochrome c oxidase subunit 3 [K02276; EC 7.1.1.9]
* ctaD (D0B88_07260): cytochrome c oxidase subunit I [K02274; EC 7.1.1.9]
* coxB (D0B88_07255): cytochrome c oxidase subunit II [K02275; EC 7.1.1.9]
* D0B88_07265: cytochrome c oxidase assembly protein [K02258]
* D0B88_07290: heme A synthase [K02259; EC 1.17.99.9]
* ccoN (D0B88_16930): cytochrome-c oxidase, cbb3-type subunit I [K00404; EC 7.1.1.9]
* ccoO (D0B88_16925): cytochrome-c oxidase, cbb3-type subunit II [K00405]
* D0B88_16920: CcoQ/FixQ family Cbb3-type cytochrome c oxidase assembly chaperone [K00407]
* ccoP (D0B88_16915): cytochrome-c oxidase, cbb3-type subunit III [K00406]
* D0B88_01325: cytochrome ubiquinol oxidase subunit I [K00425; EC 7.1.1.7]
* D0B88_01330: cytochrome d ubiquinol oxidase subunit II [K00426; EC 7.1.1.7]
* D0B88_12125: hypothetical protein [K08738]
* D0B88_03945: F0F1 ATP synthase subunit alpha [K02111; EC 7.1.2.2, 7.2.2.1]
* atpD (D0B88_03955): F0F1 ATP synthase subunit beta [K02112; EC 7.1.2.2, 7.2.2.1]
* D0B88_03950: F0F1 ATP synthase subunit gamma [K02115]
* D0B88_03940: F0F1 ATP synthase subunit delta [K02113]
* D0B88_03960: F0F1 ATP synthase subunit epsilon [K02114]
* D0B88_03925: F0F1 ATP synthase subunit A [K02108]
* D0B88_03935: F0F1 ATP synthase subunit B [K02109]
* D0B88_03930: F0F1 ATP synthase subunit C [K02110]
* D0B88_01520: inorganic diphosphatase [K01507; EC 3.6.1.1]
* ppk1 (D0B88_05070): polyphosphate kinase 1 [K00937; EC 2.7.4.1]

## Modules complete in this genome
* Cytochrome c oxidase, cbb3-type (M00156)
* Succinate dehydrogenase, prokaryotes (M00149)
* Cytochrome c oxidase, prokaryotes (M00155)
* F-type ATPase, prokaryotes and chloroplasts (M00157)
